C_symbiosum (DriesClose/Validation-PaRMMoSaHN): ethanol degradation III
Organism: an organism or community that the file does not name
28 reactions and 1 gene.

1. 2,5-dioxopentanoate:NADP+ 5-oxidoreductase (rxn00196_c0), EC 1.2.1.3, 1.1.1.70
   H2O + NADP + 2,5-Dioxopentanoate ⇌ 2 H+ + 2-Oxoglutarate + NADPH  (cytosol)
   Genes: NOEMGP_11310
   KEGG R00264; MetaNetX MNXR106443

2. Acetaldehyde:NAD+ oxidoreductase (rxn00506_c0), EC 1.2.1.3, 1.1.1.70
   H2O + NAD + Acetaldehyde → 2 H+ + NADH + Acetate  (cytosol)
   Genes: NOEMGP_11310
   KEGG R00710; MetaNetX MNXR95749

3. Acetate:CoA ligase (AMP-forming) (rxn00175_c0), EC 6.2.1.1
   ATP + CoA + Acetate → PPi + H+ + AMP + Acetyl-CoA  (cytosol)
   KEGG R00235; MetaNetX MNXR95413

4. ATP:acetate adenylyltransferase (rxn00226_c0), EC 6.2.1.1
   ATP + Acetate → PPi + Acetyl adenylate  (cytosol)
   KEGG R00316; MetaNetX MNXR105307

5. acetyl adenylate:CoA acetyltransferase (rxn00176_c0), EC 6.2.1.1
   CoA + Acetyl adenylate → H+ + AMP + Acetyl-CoA  (cytosol)
   KEGG R00236; MetaNetX MNXR105304

6. 3-aminopropanal:NAD+ oxidoreductase (rxn00653_c0), EC 1.2.1.3, 1.1.1.70
   2 H+ + NADH + beta-Alanine ⇌ H2O + NAD + 3-Aminopropanal  (cytosol)
   Genes: NOEMGP_11310
   KEGG R00904; MetaNetX MNXR95748

7. D-Glyceraldehyde:NAD+ oxidoreductase (rxn01286_c0), EC 1.2.1.3, 1.1.1.70
   H2O + NAD + D-Glyceraldehyde → 2 H+ + NADH + Glycerate  (cytosol)
   Genes: NOEMGP_11310
   KEGG R01752; MetaNetX MNXR100310

8. 4-Aminobutyraldehyde:NAD+ oxidoreductase (rxn01459_c0), EC 1.2.1.3, 1.1.1.70
   H2O + NADP + 4-Aminobutanal → 2 H+ + NADPH + GABA  (cytosol)
   Genes: NOEMGP_11310
   KEGG R01986; MetaNetX MNXR94991

9. 4-aminobutanal:NAD+ 1-oxidoreductase (rxn01851_c0), EC 1.2.1.3, 1.1.1.70
   H2O + NAD + 4-Aminobutanal → 2 H+ + NADH + GABA  (cytosol)
   Genes: NOEMGP_11310
   KEGG R02549; MetaNetX MNXR95191

10. Indole-3-acetaldehyde:NAD+ oxidoreductase (rxn01937_c0), EC 1.2.1.3, 1.1.1.70
   H2O + NAD + Indoleacetaldehyde ⇌ 2 H+ + NADH + Indoleacetate  (cytosol)
   Genes: NOEMGP_11310
   KEGG R02678; MetaNetX MNXR95744

11. 2-Propyn-1-al:NAD+ oxidoreductase (rxn02106_c0), EC 1.2.1.3, 1.1.1.70
   H2O + NAD + 2-Propyn-1-al ⇌ 2 H+ + NADH + Propynoate  (cytosol)
   Genes: NOEMGP_11310
   KEGG R02940; MetaNetX MNXR107839

12. D-Glucuronolactone:NAD+ oxidoreductase (rxn02122_c0), EC 1.2.1.3, 1.1.1.70
   2 H2O + NAD + Glucurone → 3 H+ + NADH + D-Glucarate  (cytosol)
   Genes: NOEMGP_11310
   KEGG R02957; MetaNetX MNXR95753

13. 4-Trimethylammoniobutanal:NAD+ 1-oxidoreductase (rxn02350_c0), EC 1.2.1.3, 1.1.1.70
   H2O + NAD + 4-Trimethylammoniobutanal ⇌ 2 H+ + NADH + gamma-butyrobetaine  (cytosol)
   Genes: NOEMGP_11310
   KEGG R03283; MetaNetX MNXR108074

14. 3,4-Dihydroxyphenylacetaldehyde:NAD+ oxidoreductase (rxn02364_c0), EC 1.2.1.3, 1.1.1.70
   H2O + NAD + Protocatechuatealdehyde ⇌ 2 H+ + NADH + Homoprotocatechuate  (cytosol)
   Genes: NOEMGP_11310
   KEGG R03300; MetaNetX MNXR94831

15. (S)-Methylmalonate semialdehyde:NAD+ oxidoreductase (rxn02729_c0), EC 1.2.1.3, 1.1.1.70
   H2O + NAD + 3-Oxo-2-methylpropanoate ⇌ 2 H+ + NADH + Methylmalonate  (cytosol)
   Genes: NOEMGP_11310

16. Imidazole acetaldehyde:NAD+ oxidoreductase (rxn02853_c0), EC 1.2.1.3, 1.1.1.70
   H2O + NAD + Imidazole acetaldehyde ⇌ 2 H+ + NADH + 4-Imidazoleacetate  (cytosol)
   Genes: NOEMGP_11310
   KEGG R04065; MetaNetX MNXR95745

17. 3alpha,7alpha-Dihydroxy-5beta-cholestan-26-al:NAD+ oxidoreductase (rxn03106_c0), EC 1.2.1.3, 1.1.1.70
   H2O + NAD + 3alpha,7alpha-Dihydroxy-5beta-cholestan-26-al ⇌ 2 H+ + NADH + 3alpha,7alpha-Dihydroxy-5beta-cholestanate  (cytosol)
   Genes: NOEMGP_11310
   KEGG R04506; MetaNetX MNXR108934

18. 3,4-Dihydroxymandelaldehyde:NAD+ oxidoreductase (rxn03335_c0), EC 1.2.1.3, 1.1.1.70
   H2O + NAD + 3,4-Dihydroxymandelaldehyde ⇌ 2 H+ + NADH + Dihydroxymandelic acid  (cytosol)
   Genes: NOEMGP_11310
   KEGG R04882; MetaNetX MNXR109188

19. 3-Methoxy-4-hydroxyphenylglycolaldehyde:NAD+ oxidoreductase (rxn03343_c0), EC 1.2.1.3, 1.1.1.70
   H2O + NAD + 3-Methoxy-4-hydroxyphenylglycolaldehyde ⇌ 2 H+ + NADH + Vanillylmandelic acid  (cytosol)
   Genes: NOEMGP_11310
   KEGG R04891; MetaNetX MNXR109196

20. 5-Hydroxyindoleacetaldehyde:NAD+ oxidoreductase (rxn03354_c0), EC 1.2.1.3, 1.1.1.70
   H2O + NAD + 5-Hydroxyindoleacetaldehyde ⇌ 2 H+ + NADH + 5-Hydroxyindoleacetate  (cytosol)
   Genes: NOEMGP_11310
   KEGG R04903; MetaNetX MNXR109205

21. N4-Acetylaminobutanal:NAD+ oxidoreductase (rxn03423_c0), EC 1.2.1.3, 1.1.1.70
   H2O + NAD + N4-Acetylaminobutanal ⇌ 2 H+ + NADH + 4-Acetamidobutanoate  (cytosol)
   Genes: NOEMGP_11310
   KEGG R05050; MetaNetX MNXR101805

22. Chloroacetaldehyde:NAD+ oxidoreductase (rxn03598_c0), EC 1.2.1.3, 1.1.1.70
   H2O + NAD + 2-Chloroethanal ⇌ 2 H+ + NADH + Chloroacetic acid  (cytosol)
   Genes: NOEMGP_11310
   KEGG R05286; MetaNetX MNXR109457

23. Aldehyde:NAD+ oxidoreductase (rxn04234_c0), EC 1.2.1.3, 1.1.1.70
   H2O + NAD + Perillaldehyde ⇌ 2 H+ + NADH + Perillic acid  (cytosol)
   Genes: NOEMGP_11310
   KEGG R06366; MetaNetX MNXR110183

24. 1-octanal dehydrogenase (NAD+) (rxn09975_c0), EC 1.2.1.3, 1.1.1.70
   H2O + NAD + octanal ⇌ 2 H+ + NADH + octanoate  (cytosol)
   Genes: NOEMGP_11310
   MetaNetX MNXR95760

25. fatty aldehyde dehydrogenase (rxn19124_c0), EC 1.2.1.3, 1.1.1.70
   H2O + NAD + 1-Octanal ⇌ 2 H+ + NADH + octanoate  (cytosol)
   Genes: NOEMGP_11310

26. aldehyde dehydrogenase, putative / antiquitin, putative (rxn31363_c0), EC 1.2.1.3, 1.1.1.70
   H2O + NADP + Acetaldehyde → 2 H+ + NADPH + Acetate  (cytosol)
   Genes: NOEMGP_11310

27. 3-Butyn-1-al:NAD+ oxidoreductase (rxn33160_c0), EC 1.2.1.3, 1.1.1.70
   H2O + NAD + 3-Butyn-1-al ⇌ 2 H+ + NADH + 3-Butynoate  (cytosol)
   Genes: NOEMGP_11310

28. ALDEHYDE DEHYDROGENASE (rxn38862_c0), EC 1.2.1.3, 1.1.1.70
   H2O + NAD + 2-Oxopropanal → 2 H+ + Pyruvate + NADH  (cytosol)
   Genes: NOEMGP_11310